Exchange and demand reactions in an organism or community that the file does not name
Subsystem of AAA027L06_SEED_model (joshamilton/Hamilton_acI_2017), a genome-scale metabolic model of an organism or community that the file does not name. It holds 49 reactions.

Boundary reactions, extracellular_0, both ways: met-L-ala-L; L-Valine; Ala-Leu; Thyminose; Gly-Cys; Phosphate; Gly-Tyr; Spermidine; K+; Cys-Gly; ala-L-glu-L; gly-asp-L; Ala-His; Gly-Leu; D-Ribose; ala-L-asp-L; Ala-Gln; L-Isoleucine; NH3; L-Leucine; HYXN; Fe2+; Cl-; gly-glu-L; Gly-Gln; gly-asn-L; Cd2+; Cytosine; Hg2+; Sulfate; L-alanylglycine; Thiamin; Gly-Met; Uracil; Xylose; Cu2+; Pb; Gly-Phe; Urea; Putrescine; ala-L-Thr-L; gly-pro-L; Allantoin; Mg; fe3; H2O; CO2; O2.
Boundary reactions, cytosol_0, both ways: Biomass.